Thiamine metabolism in Enterococcus faecium 1231502
Subsystem of AGORA2 Enterococcus faecium 1231502, a genome-scale metabolic model of Enterococcus faecium 1231502, version 2.01. It holds 8 reactions and 15 genes.

reaction | equation | compartment | EC | gene rule | PMID
tRNA uracil 4-sulfurtransferase | Adenylyl-[ThiS protein] + S-sulfanylcysteine-[IscS protein] + NADPH <-> AMP + HS-[IscS protein] + NADP+ + Thiocarboxy-[ThiS protein] | cytosol | - | 565657.5.2614_15.peg | -
thiazole phosphate synthesis | ATP + L-cysteine + 1-deoxy-D-xylulose 5-phosphate + L-tyrosine -> 4-Hydroxy-benzyl alcohol + 4-Methyl-5-(2-phosphoethyl)-thiazole + L-alanine + AMP + CO2 + H2O + H+ + Diphosphate | cytosol | - | unknown genes and EFQG_RS14490 and unknown gene and (EFQG_RS12395 or EFQG_RS19425 or E6A31_RS02360 [WP_002286736.1] or E6A31_RS02475 [WP_002287683.1] or E6A31_RS02355 [WP_002295158.1]) | -
Thiamin Pyrophosphokinase (Ec 2.7.6.2) | ATP + Thiamin -> AMP + H+ + Thiamine diphosphate | cytosol | 2.7.6.2 | EFQG_RS14985 | -
thiamine kinase | ATP + Thiamin -> ADP + H+ + Thiamin monophosphate | cytosol | 2.7.1.89 | WP_002305505.1 | -
thiamine-phosphate kinase | ATP + Thiamin monophosphate -> ADP + Thiamine diphosphate | cytosol | 2.7.4.16 | E6A31_RS01105 [WP_002288233.1] or EFQG_RS09810 | -
thiaminase | H2O + Thiamin -> 4-Amino-5-hydroxymethyl-2-methylpyrimidine + 4-Methyl-5-(2-hydroxyethyl)-thiazole + H+ | cytosol | 3.5.99.2 | EFQG_RS13170 or nagB [WP_002287787.1] | -
hydroxymethylpyrimidine kinase (ATP) | 4-Amino-5-hydroxymethyl-2-methylpyrimidine + ATP -> 4-Amino-2-methyl-5-phosphomethylpyrimidine + ADP + H+ | cytosol | 2.7.1.49 | EFQG_RS08440 | -
phosphomethylpyrimidine kinase | 4-Amino-2-methyl-5-phosphomethylpyrimidine + ATP -> 2-Methyl-4-amino-5-hydroxymethylpyrimidine diphosphate + ADP | cytosol | 2.7.4.7 | 565657.5.177_18.peg | -

Genes: EFQG_RS08440, 565657.5.177_18.peg, 565657.5.2614_15.peg, EFQG_RS14490, EFQG_RS12395, EFQG_RS19425, E6A31_RS02360, E6A31_RS02475, E6A31_RS02355, EFQG_RS14985, WP_002305505.1, EFQG_RS13170, nagB, E6A31_RS01105, EFQG_RS09810